One subsystem of SRR9275023.asm1 (Gibbons-Lab/2021_microbiome_course_data), a genome-scale metabolic model of an organism or community that the file does not name: 19 reactions and 16 genes.
The model file names no subsystems; reactions are grouped by the subsystem or pathway that their identifiers have in BiGG, VMH, KEGG or MetaCyc, so a group may be only a fragment of its pathway.

- 4-(cytidine 5'-diphospho)-2-C-methyl-D-erythritol + ATP -> 2-phospho-4-(cytidine 5'-diphospho)-2-C-methyl-D-erythritol + ADP + H+ in the cytosol. 4-(cytidine 5'-diphospho)-2-C-methyl-D-erythritol kinase, encoded by k141_54_15.
- ATP + Dephospho-CoA -> ADP + CoA + H+ in the cytosol. Dephospho-CoA kinase, encoded by k141_51_21.
- GTP + 3 H2O -> 2 5 Diamino 6 hydroxy 4 5 phosphoribosylamino pyrimidine + Formate + 2 H+ + Diphosphate in the cytosol. GTP cyclohydrolase II, no gene assigned.
- ATP + GTP -> AMP + Guanosine 3'-diphosphate 5'-triphosphate + H+ in the cytosol. ATP:GTP 3'-diphosphotransferase (EC 2.7.6.5), encoded by k141_55_108 or k141_55_141. Rhea 22088, 22089; KEGG R00429; MetaNetX MNXR100457.
- 4-Amino-5-hydroxymethyl-2-methylpyrimidine + ATP -> 4-Amino-2-methyl-5-phosphomethylpyrimidine + ADP + H+ in the cytosol. Hydroxymethylpyrimidine kinase (ATP), encoded by k141_57_171.
- ATP + H+ + Lipoate -> Lipoyl-AMP + Diphosphate in the cytosol. Lipoate-ATP adenylate transferase, encoded by k141_20_22.
- ATP + NAD+ -> ADP + NADP+ + H+ in the cytosol. NAD kinase, encoded by k141_51_71.
- ATP + Pyridoxal -> ADP + Pyridoxal 5'-phosphate + H+ in the cytosol. Pyridoxal kinase, encoded by k141_57_171.
- ATP + Riboflavin C17H20N4O6 -> ADP + FMN C17H19N4O9P + H+ in the cytosol. Riboflavin kinase, encoded by k141_70_10.
- ATP + FMN C17H19N4O9P + H+ -> FAD + Diphosphate in the cytosol. FMN adenylyltransferase, encoded by k141_70_10.
- Fe2+ + Staphyloferrin A <-> Iron bound extracellular staphyloferrin A in the extracellular space. Staphyloferrin A Mediated Iron Acquisition, encoded by k141_51_25.
- Fe2+ + Staphyloferrin B <-> Iron bound extracellular staphyloferrin B in the extracellular space. Staphyloferrin B Mediated Iron Acquisition, encoded by k141_51_25.
- Hydrogen peroxide + Reduced thioredoxin -> 2 H2O + Oxidized thioredoxin in the cytosol. Hydrogen peroxide reductase (thioredoxin) (EC 1.11.1.15, 1.11.1.16), encoded by k141_20_14 or k141_22_12 or k141_32_24 or (k141_20_14 and k141_22_12). MetaNetX MNXR104815.
- ATP + L-Cysteine + 1-deoxy-D-xylulose 5-phosphate + L-Tyrosine -> 4-Hydroxy-benzyl alcohol + 4-Methyl-5-(2-phosphoethyl)-thiazole + L-Alanine + AMP + CO2 + H2O + Diphosphate + H+ in the cytosol. Thiazole phosphate synthesis, encoded by k141_55_80.
- GcvH N6-(lipoyl)lysine + Glycine + H+ -> CO2 + S-Aminomethyldihydrolipoylprotein (gcvH) in the cytosol. Glycine-cleavage complex, encoded by k141_20_18.
- S-Aminomethyldihydrolipoylprotein (gcvH) + 5,6,7,8-Tetrahydrofolate -> Dihydrolipolprotein (gcvH) + 5,10-Methylenetetrahydrofolate + Ammonium in the cytosol. Glycine cleavage complex, encoded by k141_20_18.
- Dihydrolipolprotein (gcvH) + NAD+ <-> GcvH N6-(lipoyl)lysine + H+ + NADH in the cytosol. Glycine-cleavage complex, encoded by k141_20_18 and k141_60_7.
- N-Lipoyl gcvh-L protein + NAD+ -> N-Lipoyl ADP-ribose gcvh-L protein + Nicotinamide in the cytosol. GcvH-L complex ADP ribosylation, no gene assigned.
- N-Lipoyl ADP-ribose gcvh-L protein + H2O -> ADPribose + N-Lipoyl gcvh-L protein + H+ in the cytosol. GcvH-L complex reverse ADP ribosylation, encoded by k141_55_36.

Subsystem: Cofactor and Prosthetic Group Metabolism